One subsystem of blankName (JBiaggi/GECKO), a genome-scale metabolic model of Yarrowia lipolytica CLIB122: 18 reactions and 11 genes.

- ATP + 2-deoxy-D-ribose + 0.192516 prot_Q6CEK6 => H+_p+1 + ADP + 2-deoxy-D-ribose 5-phosphate in the cytoplasm. deoxyribokinase, encoded by YALI0B14927g.
- D-glucose 6-phosphate + NADP(+) + 0.190435 prot_Q6C4Y7 => H+_p+1 + 6-O-phosphono-D-glucono-1,5-lactone + NADPH in the cytoplasm. glucose 6-phosphate dehydrogenase, encoded by YALI0E22649g.
- 6-O-phosphono-D-glucono-1,5-lactone + H2O + 0.527386 prot_Q6CBG4 => H+_p+1 + 6-phospho-D-gluconate in the cytoplasm. 6-phosphogluconolactonase, encoded by YALI0C19085g.
- 6-phospho-D-gluconate + NADP(+) + 0.203908 prot_Q6CEH4 => NADPH + CO2 + D-ribulose 5-phosphate in the cytoplasm. phosphogluconate dehydrogenase, encoded by YALI0B15598g.
- D-ribulose 5-phosphate + 0.000182379 prot_Q6CFH4 => ribose-5-phosphate in the cytoplasm. ribose-5-phosphate isomerase, encoded by YALI0B06941g.
- ribose-5-phosphate + D-xylulose 5-phosphate + 0.373467 prot_Q6C6T4 => glyceraldehyde 3-phosphate + sedoheptulose 7-phosphate in the cytoplasm. transketolase 1, encoded by YALI0E06479g.
- glyceraldehyde 3-phosphate + sedoheptulose 7-phosphate + 0.763226 prot_Q6C1K2 => D-erythrose 4-phosphate + D-fructose 6-phosphate in the cytoplasm. transaldolase, encoded by YALI0F15587g.
- D-erythrose 4-phosphate + D-fructose 6-phosphate + 0.433273 prot_Q6C1K2 => glyceraldehyde 3-phosphate + sedoheptulose 7-phosphate in the cytoplasm. transaldolase (reversible), encoded by YALI0F15587g.
- glyceraldehyde 3-phosphate + sedoheptulose 7-phosphate + 0.870483 prot_Q6C6T4 => ribose-5-phosphate + D-xylulose 5-phosphate in the cytoplasm. transketolase 1 (reversible), encoded by YALI0E06479g.
- ribose-5-phosphate + 0.463293 prot_Q6CFH4 => D-ribulose 5-phosphate in the cytoplasm. ribose-5-phosphate isomerase (reversible), encoded by YALI0B06941g.
- D-ribulose 5-phosphate + 0.00581261 prot_Q6CC71 => D-xylulose 5-phosphate in the cytoplasm. ribulose 5-phosphate 3-epimerase, encoded by YALI0C11880g.
- D-erythrose 4-phosphate + D-xylulose 5-phosphate + 1.44809 prot_Q6C6T4 => D-fructose 6-phosphate + glyceraldehyde 3-phosphate in the cytoplasm. transketolase 2, encoded by YALI0E06479g.
- D-fructose 6-phosphate + glyceraldehyde 3-phosphate + 0.870483 prot_Q6C6T4 => D-erythrose 4-phosphate + D-xylulose 5-phosphate in the cytoplasm. transketolase 2 (reversible), encoded by YALI0E06479g.
- D-xylulose 5-phosphate + 0.00581261 prot_Q6CC71 => D-ribulose 5-phosphate in the cytoplasm. ribulose 5-phosphate 3-epimerase (reversible), encoded by YALI0C11880g.
- ATP + sedoheptulose 7-phosphate + 0.0807291 prot_P59680 => H+_p+1 + ADP + sedoheptulose 1,7-bisphosphate in the cytoplasm. phosphofructokinase (s7p), encoded by YALI0D16357g.
- 6-O-phosphono-D-glucono-1,5-lactone + H2O + 0.467351 prot_Q6C682 => H+_p+1 + 6-phospho-D-gluconate in the cytoplasm. 6-phosphogluconolactonase, encoded by YALI0E11671g.
- ATP + D-ribose + 0.0382864 prot_Q6CEK6 => H+_p+1 + ADP + ribose-5-phosphate in the cytoplasm. ribokinase, encoded by YALI0B14927g.
- ATP + D-gluconate + 0.141738 prot_Q6CAJ1 => H+_p+1 + ADP + 6-phospho-D-gluconate in the cytoplasm. ATP:D-Gluconate 6-phosphotransferase, encoded by YALI0D02321g.

Genes: YALI0F15587g, YALI0E06479g, YALI0B14927g, YALI0E22649g, YALI0D16357g, YALI0B15598g, YALI0C19085g, YALI0E11671g, YALI0B06941g, YALI0C11880g, YALI0D02321g

Subsystem: Pentose phosphate pathway